RA10 (SystemsBioinformatics/pub-data): L-leucine biosynthesis
Organism: Pseudomonas putida KT2440
3 reactions and 4 genes.

- (2R,3S)-3-isopropylmalate ⇌ 2-isopropylmaleate + H2O in the system. (2R,3S)-3-isopropylmalate hydro-lyase (2-isopropylmaleate-forming), encoded by PP_1985 or PP_1986.
- 2-isopropylmaleate + H2O ⇌ (2S)-2-isopropylmalate in the system. (2S)-2-isopropylmalate hydro-lyase (2-isopropylmaleate-forming);3-isopropylmalate dehydratase, encoded by PP_1985 or PP_1986.
- 2-oxoglutarate + L-leucine ⇌ 4-methyl-2-oxopentanoate + L-glutamate in the system. leucine transaminase;L-leucine:2-oxoglutarate aminotransferas;L-leucine:2-oxoglutarate aminotransferase;leucine aminotransferase (EC 2.6.1.6, 2.6.1.42), encoded by PP_1972 or PP_3590.

Genes: PP_1985, PP_1986, PP_1972, PP_3590